AGORA2 Helicobacter pylori Hp H 24c: Purine catabolism
Organism: Helicobacter pylori Hp H 24c
10 reactions and 10 genes.
Reactions are grouped by the subsystem they have in other AGORA2 strains.

reaction | equation | compartment | EC | gene rule | PMID
5-Hydroxyisourate amidohydrolase | 5-Hydroxyisourate + H2O <=> 5-Hydroxy-2-oxo-4-ureido-2,5-dihydro-1H-imidazole-5-carboxylate + H+ | cytoplasm | - | AYS49_RS03115 or AYS49_RS01670 or WP_000924905.1 | -
Purine nucleoside:orthophosphate ribosyltransferase | Nebularine + phosphate <=> Purine + alpha-D-Ribose 1-phosphate | cytoplasm | - | WP_000725468.1 or WP_000187718.1 | -
Purine-Nucleoside Phosphorylase (Guanosine) | Guanosine + phosphate <=> Guanine + alpha-D-Ribose 1-phosphate | cytoplasm | 2.4.2.1, 2.4.2.15 | AYS49_RS05990 or WP_000187718.1 or WP_000725468.1 or WP_000405975.1 | -
Purine-Nucleoside Phosphorylase (Deoxyguanosine) | Deoxyguanosine + phosphate <=> 2-Deoxy-D-ribose 1-phosphate + Guanine | cytoplasm | 2.4.2.1, 2.4.2.4 | AYS49_RS05990 or WP_000187718.1 or WP_000725468.1 | -
Purine-Nucleoside Phosphorylase (Deoxyadenosine) | 2-deoxyadenosine + phosphate <=> 2-Deoxy-D-ribose 1-phosphate + Adenine | cytoplasm | 2.4.2.1 | AYS49_RS05990 or WP_000725468.1 or WP_000187718.1 | -
Purine-Nucleoside Phosphorylase (Deoxyinosine) | Deoxyinosine + phosphate <=> 2-Deoxy-D-ribose 1-phosphate + Hypoxanthine | cytoplasm | 2.4.2.1, 2.4.2.4 | AYS49_RS05990 or WP_000187718.1 or WP_000725468.1 | -
Purine-Nucleoside Phosphorylase (Inosine) | Inosine + phosphate <=> Hypoxanthine + alpha-D-Ribose 1-phosphate | cytoplasm | 2.4.2.1, 2.4.2.15 | AYS49_RS05990 or WP_000187718.1 or WP_000725468.1 or WP_000405975.1 | -
5-Ureido-4-imidazole carboxylate hydrolase | 5-Ureido-4-imidazole carboxylate + H2O + 2 H+ <=> 4-Amino-5-imidazolecarboxylic acid + CO2 + Ammonium | cytoplasm | - | WP_000827194.1 or AYS49_RS00625 | -
Ureidoglycine aminohydrolase | H2O + Ureidoglycine <=> Ammonium + (-)-Ureidoglycolate | cytoplasm | 3.5.3.26 | WP_000827194.1 or AYS49_RS00625 | -
Xanthine phosphoribosyltransferase, reversible | Diphosphate + Xanthosine 5-phosphate <=> 5-Phospho-alpha-D-ribose 1-diphosphate + Xanthine | cytoplasm | 2.4.2.22, 2.4.2.8 | AYS49_RS03880 | -